One subsystem of AGORA2 Streptococcus agalactiae GB00601, a genome-scale metabolic model of Streptococcus agalactiae GB00601, version 2.01: 27 reactions and 22 genes.

reaction | equation | compartment | EC | gene rule | PMID
alcophosphamide:NAD+ oxidoreductase | Aldophosphamide + H+ + NADH <=> Alcophosphamide + NAD+ | cytosol | - | SAG0332_RS116025 or QOR44_RS07990 or SAG0332_RS116030 | -
2-carboxybenzaldehyde dehydrogenase | H2O + NAD+ + o-Formylbenzoic acid <=> 2 H+ + NADH + Phthalate | cytosol | - | WP_000542452.1 or SAG0332_RS117055 | -
Cyanohydrin benzaldehyde-lyase | Cyanohydrin <=> hydrogen cyanide + Ketone | cytosol | - | WP_000934330.1 | -
cis-3-Chloro-2-propene-1-ol:NAD+ oxidoreductase | cis-3-Chloro-2-propene-1-ol + NAD+ <=> cis-3-Chloroallyl aldehyde + H+ + NADH | cytosol | - | QOR44_RS07990 or SAG0332_RS116025 or SAG0332_RS116030 | -
Cyromazine hydrolase | Cyclopropylmelamine + H2O + H+ <=> N-Cyclopropylammeline + Ammonium | cytosol | - | SAG0332_RS113110 | -
N-Cyclopropylammeline Hydrolase | N-Cyclopropylammeline + H2O + H+ <=> N-Cyclopropylammelide + Ammonium | cytosol | - | SAG0332_RS113110 | -
N-Cyclopropylammelide Hydrolase | N-Cyclopropylammelide + H2O + H+ <=> Cyanuric acid + Cyclopropylamine | cytosol | - | SAG0332_RS113110 | -
Dichloromethane chloride-lyase (chloride-hydrolysing) | Dichloromethane + H2O <=> 2 Hydrochloric Acid + formaldehyde | cytosol | - | WP_000149079.1 or SAG0332_RS114280 | -
formaldehyde:NAD+ oxidoreductase (mycothiol-formylating) | formaldehyde + Mycothiol + NAD+ <=> H+ + NADH + S-Formylmycothiol | cytosol | - | SAG0332_RS117055 or WP_000542452.1 | -
5-deoxy-5-fluorocytidine aminohydrolase | 5-Deoxy-5-fluorocytidine + H2O + H+ <=> 5-Deoxy-5-fluorouridine + Ammonium | cytosol | - | SAG0332_RS116720 | -
N-Formimino-L-aspartate hydroxylase | N-Formimino-L-aspartate <=> H2O + Imidazolone acetate | cytosol | - | SAG0332_RS112670 | -
5-fluorouridine monophosphate:diphosphate phospho-alpha-D-ribosyl-transferase | 5-Fluorouracil + H+ + 5-Phospho-alpha-D-ribose 1-diphosphate <=> 5-Fluorouridine monophosphate + Diphosphate | cytosol | - | WP_000220683.1 or SAG0332_RS115885 | -
2-Hydroxy-cyclohexan-1-one amidohydrolase | epsilon-Caprolactam + H2O <=> 6-Aminohexanoate | cytosol | - | SAG0332_RS112670 | -
Trichloroethanol:NAD+ Oxidoreductase | Chloral Hydrate + H+ + NADH => Trichloroethanol + H2O + NAD+ | cytosol | 1.1.1.1 | SAG0332_RS116030 or SAG0332_RS116025 or QOR44_RS07990 | -
4-Hydroxymethylsalicylaldehyde: NAD+ Oxidoreductase | 2-Hydroxy-4-hydroxymethyl-benzaldehyde + H2O + NAD+ <=> 4-Hydroxymethylsalicylate + 2 H+ + NADH | cytosol | - | SAG0332_RS117055 or WP_000542452.1 | -
1-Hydroxy-2-naphthaldehyde: NAD+ Oxidoreductase | 1-Hydroxy-2-naphthaldehyde + H2O + NAD+ <=> 1-Hydroxy-2-naphthoate + 2 H+ + NADH | cytosol | - | SAG0332_RS117055 or WP_000542452.1 | -
4-hydroxy-5-phenyltetrahydro-1,3-oxazin-2-one:NAD+ oxidoreductase | 4-Hydroxy-5-phenyltetrahydro-1,3-oxazin-2-one + NAD+ <=> 5-Phenyl-1,3-oxazinane-2,4-dione + H+ + NADH | cytosol | - | SAG0332_RS116030 or QOR44_RS07990 or SAG0332_RS116025 | -
ATP:5-methyldeoxycytidine-5-phosphate phosphotransferase | ATP + Deoxy-5-methylcytidylate <=> 5-Methyldeoxycytidine diphosphate + ADP | cytosol | - | pyrH | -
3-Methylsalicylaldehyde: NAD+ Oxidoreductase | H2O + 2-Hydroxy-3-methylbenzaldehyde + NAD+ <=> 3-Methylsalicylate + 2 H+ + NADH | cytosol | - | WP_000542452.1 or SAG0332_RS117055 | -
1-Naphthaldehyde: NAD+ Oxidoreductase | 1-Naphthaldehyde + H2O + NAD+ <=> alpha-Naphthoic acid + 2 H+ + NADH | cytosol | - | WP_000542452.1 or SAG0332_RS117055 | -
2-Naphthaldehyde: NAD+ Oxidoreductase | 2-Naphthaldehyde + H2O + NAD+ <=> beta-Naphthoic acid + 2 H+ + NADH | cytosol | - | SAG0332_RS117055 or WP_000542452.1 | -
2-phenyl-1,3-propanediol monocarbamate:NAD+ oxidoreductase | 2-Phenyl-1,3-propanediol monocarbamate + NAD+ <=> 3-Carbamoyl-2-phenylpropionaldehyde + H+ + NADH | cytosol | - | QOR44_RS07990 or SAG0332_RS116025 or SAG0332_RS116030 | -
ATP:streptomycin 6-phosphotransferase | ATP + Streptomycin <=> ADP + Streptomycin 6-phosphate | cytosol | - | WP_000909526.1 or SAG0332_RS114445 | -
Triacetolactone lactonohydrolase | H2O + Triacetate lactone <=> Triacetate | cytosol | - | SAG0332_RS115960 | -
trans-3-Chloro-2-propene-1-ol:NAD+ oxidoreductase | NAD+ + trans-3-Chloro-2-propene-1-ol <=> H+ + NADH + trans-3-Chloroallyl aldehyde | cytosol | - | SAG0332_RS116025 or QOR44_RS07990 or SAG0332_RS116030 | -
6-thioinosine 5-monophosphate:NAD+ oxidoreductase | 6-Thioinosine 5-monophosphate + H2O + NAD+ <=> 6-Thioxanthine 5-monophosphate + H+ + NADH | cytosol | - | guaB | -
ATP:viomycin O-phosphotransferase | ATP + Viomycin <=> ADP + H+ + O-Phosphoviomycin | cytosol | - | SAG0332_RS112190 or WP_000833762.1 or WP_000744288.1 or WP_000177410.1 | -

Genes: SAG0332_RS116025, QOR44_RS07990, SAG0332_RS116030, WP_000542452.1, SAG0332_RS117055, WP_000934330.1, SAG0332_RS113110, WP_000149079.1, SAG0332_RS114280, SAG0332_RS116720, SAG0332_RS112670, WP_000220683.1, SAG0332_RS115885, pyrH, WP_000909526.1, SAG0332_RS114445, SAG0332_RS115960, guaB, SAG0332_RS112190, WP_000833762.1, WP_000744288.1, WP_000177410.1

Subsystem: Xenobiotics metabolism